Cardiolipin Biosynthesis CL(i-13:0/15:0/19:0/22:0) (SMP0680208)

Organism: Rattus norvegicus
Category: Metabolite Pathway / Metabolic
Propagated by homology from SMP0232723

Summary
Cardiolipin (CL) is an important component of the inner mitochondrial membrane where it constitutes about 20% of the total lipid composition. It is essential for the optimal function of numerous enzymes that are involved in mitochondrial energy metabolism (Wikipedia). Cardiolipin biosynthesis occurs mainly in the mitochondria, but there also exists an alternative synthesis route for CDP-diacylglycerol that takes place in the endoplasmic reticulum. This second route may supplement this pathway. All membrane-localized enzymes are coloured dark green in the image. First, dihydroxyacetone phosphate (or glycerone phosphate) from glycolysis is used by the cytosolic enzyme glycerol-3-phosphate dehydrogenase [NAD(+)] to synthesize sn-glycerol 3-phosphate. Second, the mitochondrial outer membrane enzyme glycerol-3-phosphate acyltransferase esterifies an acyl-group to the sn-1 position of sn-glycerol 3-phosphate to form 1-acyl-sn-glycerol 3-phosphate (lysophosphatidic acid or LPA). Third, the enzyme 1-acyl-sn-glycerol-3-phosphate acyltransferase converts LPA into phosphatidic acid (PA or 1,2-diacyl-sn-glycerol 3-phosphate) by esterifying an acyl-group to the sn-2 position of the glycerol backbone. PA is then transferred to the inner mitochondrial membrane to continue cardiolipin synthesis. Fourth, magnesium-dependent phosphatidate cytidylyltransferase catalyzes the conversion of PA into CDP-diacylglycerol. Fifth, CDP-diacylglycerol--glycerol-3-phosphate 3-phosphatidyltransferase synthesizes phosphatidylglycerophosphate (PGP). Sixth, phosphatidylglycerophosphatase and protein-tyrosine phosphatase dephosphorylates PGP to form phosphatidylglycerol (PG). Last, cardiolipin synthase catalyzes the synthesis of cardiolipin by transferring a phosphatidyl group from a second CDP-diacylglycerol to PG. It requires a divalent metal cation cofactor.

References
PMID 15057822, PMID 22673903, PMID 15489334, PMID 15632090